One subsystem of iDC1458 (SBGlab/introduccion_a_FLYCOP), a genome-scale metabolic model of an organism or community that the file does not name: 24 reactions and 22 genes.

1. phosphoribosylaminoimidazole carboxylase mutase rxn, EC 5.4.99.18
   5 amino 1 5 phospho D ribosyl imidazole 4 carboxylate ⇌ 5 phosphoribosyl 5 carboxyaminoimidazole  (cytosol)
   Genes: ECW_m0594

2. aspartate carbamoyltransferase, EC 2.1.3.2
   L_Aspartate + Carbamoyl_phosphate → H+ + Phosphate + N Carbamoyl L aspartate  (cytosol)
   Genes: ECW_m4606 and ECW_m4607

3. dihydroorotase, EC 3.5.2.3
   H2O + S Dihydroorotate ⇌ H+ + N Carbamoyl L aspartate  (cytosol)
   Genes: ECW_m1169

4. CTP synthase glutamine, EC 6.3.4.2
   H2O + ATP + L_Glutamine + UTP → 2 H+ + ADP + Phosphate + L_Glutamate + CTP  (cytosol)
   Genes: ECW_m2989

5. dihydoorotic acid dehydrogenase quinone8
   Ubiquinone_8 + S Dihydroorotate → Ubiquinol_8 + Orotate  (cytosol)
   Genes: ECW_m1055

6. orotate phosphoribosyltransferase, EC 2.4.2.10
   Diphosphate + Orotidine 5' phosphate ⇌ 5 Phospho alpha D ribose 1 diphosphate + Orotate  (cytosol)
   Genes: ECW_m3918

7. glutamine phosphoribosyldiphosphate amidotransferase, EC 2.4.2.14
   H2O + L_Glutamine + 5 Phospho alpha D ribose 1 diphosphate → Diphosphate + L_Glutamate + 5 Phospho beta D ribosylamine  (cytosol)
   Genes: ECW_m2501

8. phosphoribosylglycinamide synthase, EC 6.3.4.13
   ATP + Glycine + 5 Phospho beta D ribosylamine ⇌ H+ + ADP + Phosphate + N1 5 Phospho D ribosyl glycinamide  (cytosol)
   Genes: ECW_m4365

9. phosphoribosylglycinamide formyltransferase, EC 2.1.2.2
   10_Formyltetrahydrofolate + N1 5 Phospho D ribosyl glycinamide ⇌ H+ + 5 6 7 8 Tetrahydrofolate + N2 Formyl N1 5 phospho D ribosyl glycinamide  (cytosol)
   Genes: ECW_m2723

10. phosphoribosylformylglycinamidine synthase, EC 6.3.5.3
   H2O + ATP + L_Glutamine + N2 Formyl N1 5 phospho D ribosyl glycinamide → H+ + ADP + Phosphate + L_Glutamate + 2 Formamido N1 5 phospho D ribosyl acetamidine  (cytosol)
   Genes: ECW_m2785

11. phosphoribosylaminoimidazole synthase, EC 6.3.3.1
   ATP + 2 Formamido N1 5 phospho D ribosyl acetamidine → 2 H+ + ADP + Phosphate + 5 amino 1 5 phospho D ribosyl imidazole  (cytosol)
   Genes: ECW_m2722

12. phosphoribosylaminoimidazole carboxylase, EC 6.3.4.18
   ATP + Bicarbonate + 5 amino 1 5 phospho D ribosyl imidazole → H+ + ADP + Phosphate + 5 phosphoribosyl 5 carboxyaminoimidazole  (cytosol)
   Genes: ECW_m0593

13. phosphoribosylaminoimidazolecarboxamide formyltransferase, EC 2.1.2.3
   5 Amino 1 5 Phospho D ribosyl imidazole 4 carboxamide + 10_Formyltetrahydrofolate ⇌ 5 6 7 8 Tetrahydrofolate + 5 Formamido 1 5 phospho D ribosyl imidazole 4 carboxamide  (cytosol)
   Genes: ECW_m4366

14. IMP cyclohydrolase, EC 2.1.2.3, 3.5.4.10
   H2O + IMP ⇌ 5 Formamido 1 5 phospho D ribosyl imidazole 4 carboxamide  (cytosol)
   Genes: ECW_m4366

15. GAR transformylase T, EC 2.1.2, 2.1.2.-
   ATP + Formate + N1 5 Phospho D ribosyl glycinamide → H+ + ADP + Phosphate + N2 Formyl N1 5 phospho D ribosyl glycinamide  (cytosol)
   Genes: ECW_m2023

16. dihydroorotic acid menaquinone 8
   Menaquinone_8 + S Dihydroorotate → Menaquinol_8 + Orotate  (cytosol)
   Genes: ECW_m1055

17. orotidine 5 phosphate decarboxylase, EC 4.1.1.23
   H+ + Orotidine 5' phosphate → CO2 + UMP  (cytosol)
   Genes: ECW_m1375

18. phosphoribosylaminoimidazolesuccinocarboxamide synthase, EC 6.3.2.6
   ATP + L_Aspartate + 5 amino 1 5 phospho D ribosyl imidazole 4 carboxylate → H+ + ADP + Phosphate + S 2 [5 Amino 1 5 phospho D ribosyl imidazole 4 carboxamido]succinate  (cytosol)
   Genes: ECW_m2698

19. adenylosuccinate lyase, EC 4.3.2.2
   S 2 [5 Amino 1 5 phospho D ribosyl imidazole 4 carboxamido]succinate ⇌ Fumarate + 5 Amino 1 5 Phospho D ribosyl imidazole 4 carboxamide  (cytosol)
   Genes: ECW_m1239

20. adenylsuccinate lyase, EC 4.3.2.2
   N6 1 2 Dicarboxyethyl AMP ⇌ AMP + Fumarate  (cytosol)
   Genes: ECW_m1239

21. adenylosuccinate synthase, EC 6.3.4.4
   GTP + IMP + L_Aspartate → 2 H+ + Phosphate + GDP + N6 1 2 Dicarboxyethyl AMP  (cytosol)
   Genes: ECW_m4539

22. GMP reductase, EC 1.7.1.7
   2 H+ + Nicotinamide adenine dinucleotide phosphate reduced + GMP → Nicotinamide adenine dinucleotide phosphate + Ammonium + IMP  (cytosol)
   Genes: ECW_m0102

23. IMP dehydrogenase, EC 1.1.1.205
   H2O + Nicotinamide adenine dinucleotide + IMP → H+ + Nicotinamide adenine dinucleotide reduced + Xanthosine 5' phosphate  (cytosol)
   Genes: ECW_m2732

24. GMP synthase, EC 6.3.5.2
   H2O + ATP + L_Glutamine + Xanthosine 5' phosphate → 2 H+ + AMP + Diphosphate + L_Glutamate + GMP  (cytosol)
   Genes: ECW_m2731

Subsystem: Purine and Pyrimidine Biosynthesis